Path2Models BMID000000140669: Atrazine degradation
Organism: Acaryochloris marina (strain MBIC 11017)
1 reaction and 6 genes.
The model assigns no subsystems; reactions are grouped by the KEGG pathway of their KEGG reaction, so a group may be only a fragment of its pathway. Arrows are two-way because the pipeline did not curate directions.

- 2 H(+) + urea + H2O <=> CO(2) + 2 NH4(+) in the intracellular. Urea amidohydrolase (EC 3.5.1.5), encoded by AM1_5104 or AM1_5106 or AM1_5109 or MetaCyc_GCZJ_5091_MONOMER or MetaCyc_GCZJ_5093_MONOMER or MetaCyc_GCZJ_5096_MONOMER.